AGORA2 Streptococcus agalactiae CCUG 30636, a genome-scale metabolic model of Streptococcus agalactiae CCUG 30636: subsystems with one or two reactions

Benzoate degradation
1. 4-oxalocrotonate tautomerase (2HMCOXT), EC 5.3.2.6
   2-Hydroxymuconate <-> 4-Oxalocrotonate  (cytosol)
   Genes: SAG0057_RS114875

Zeatin biosynthesis
1. 2-Isopentenyl-diphosphate:ATP delta2-isopentenyltransferase (2IPDPIPT)
   ATP + Dimethylallyl diphosphate + H+ <-> Isopentenyladenosine-5-triphosphate + Diphosphate  (cytosol)
   Genes: SAG0057_RS115050 or folP
2. 2-Isopentenyl-diphosphate:ADP delta2-isopentenyltransferase (IPDPIPT)
   ADP + Dimethylallyl diphosphate + H+ <-> Isopnetenyladenosine-5-diphosphate + Diphosphate  (cytosol)
   Genes: folP or SAG0057_RS115050

Toluene degradation
1. (3S)-3-Hydroxyacyl-CoA:NAD+ oxidoreductase (3HACOAOR)
   (Hydroxymethylphenyl)succinyl-CoA + NAD+ <-> Benzoylsuccinyl-CoA + H+ + NADH  (cytosol)
   Genes: SAG0057_RS117310
2. 4-Carboxymethyl-4-methylbut-2-en-1,4-olide methylmutase (CMMBMM)
   4-Methylmuconolactone <-> 3-Methylmuconolactone  (cytosol)
   Genes: WP_001182532.1

Carbon fixation pathways in prokaryotes
1. 3-Hydroxypropionyl-CoA hydro-lyase (3HPCOAHL)
   3-hydroxypropanoyl-CoA(4-) <-> H2O + acryloyl-CoA(4-)  (cytosol)
   Genes: WP_000667365.1

Aminobenzoate degradation
1. 4-Nitrophenyl phosphate phosphohydrolase (4NTPPH2), EC 3.1.3.1, 3.1.3.2, 3.1.3.41
   4-nitrophenyl phosphate(2-) + H2O -> H+ + phosphate + 4-Hydroxynitrobenzene, p-Nitrophenol  (cytosol)
   Genes: QOR44_RS06790
2. Mandelonitrile benzaldehyde-lyase (MNBZALDL)
   Benzaldehyde cyanohydrin <-> Benzaldehyde + hydrogen cyanide  (cytosol)
   Genes: WP_000934329.1

Plant polysaccharide degradation
1. UDP-apiose:apigenin 7-O-beta-D-glucoside 2-O-beta-D-apiofuranosyltransferase (ABGAFT)
   Apigenin 7-O-beta-D-glucoside + UDP-apiose <-> Apigenin 7-O-[beta-D-apiosyl-(1->2)-beta-D-glucoside] + H+ + UDP  (cytosol)
   Genes: SAG0057_RS120560
2. Digalacturonate hydrolase (DGNTH)
   Digalacturonate + H2O <-> 2 D-Galacturonate  (cytosol)
   Genes: SAG0057_RS115665

N-glycan degradation
1. CMP-N-acetylneuraminate:alpha-N-acetylneuraminyl-2,3-beta-D-galactoside alpha-2,8-N-acetylneuraminyltransferase (ANANBGANANT)
   CMP-N-acetyl-beta-neuraminate(2-) + alpha-N-acetylneuraminosyl-(2->3)-beta-D-galactosyl-(1->4)-beta-D-glucosylceramide(1-) <-> CMP + GD3 + H+  (cytosol)
   Genes: SAG0057_RS119465
2. CMP-N-acetylneuraminate:alpha-N-acetylneuraminyl-2,3-beta-D-galactoside alpha-2,8-N-acetylneuraminyltransferase (ANANGAANT)
   alpha-N-Acetylneuraminyl-2,3-beta-D-galactosyl-R + CMP-N-acetyl-beta-neuraminate(2-) <-> alpha-N-Acetylneuraminyl-2,8-alpha-N-acetylneuraminyl-2,3-beta-D- galactosyl-R + CMP + H+  (cytosol)
   Genes: SAG0057_RS119465

Biotin metabolism
1. biotin-carboxyl-carrier-protein:carbon-dioxide ligase (ADP-forming) (BTNCLi)
   Holocarboxylase (biotin covalent bound to Lys residue of apoC) + ATP + Bicarbonate -> ADP + Carboxybiotin-carboxyl-carrier protein + H+ + phosphate  (cytosol)
   Genes: (unknown gene and SAG0057_RS120325 and SAG0057_RS120335 and SAG0057_RS113225) or WP_001084004.1
2. Biotin synthase (BTS4), EC 2.8.1.6
   S-Adenosyl-L-methionine + Dethiobiotin + Sulfur -> Biotin + 5-Deoxyadenosine + H+ + L-methionine  (cytosol)
   Genes: 1105257.3.205.peg

Atrazine degradation
1. biuret amidohydrolase (BUAMDH)
   Biuret + H2O <-> Allophanate + Ammonium  (cytosol)
   Genes: def or WP_000594936.1 or SAG0057_RS115530 or SAG0057_RS118860
2. Biuret amidohydrolase (BURTADH)
   Biuret + H2O + H+ <-> CO2 + Ammonium + Urea  (cytosol)
   Genes: SAG0057_RS115530 or SAG0057_RS118860 or WP_000594936.1 or def

C5-branched dibasic acid metabolism
1. (3S)-citryl-CoA oxaloacetate-lyase (acetyl-CoA-forming) (CCOAOAAL)
   (3S)-Citryl-CoA <-> Acetyl-CoA + H+ + Oxaloacetate  (cytosol)
   Genes: SAG0057_RS117965 or WP_000134317.1
2. methyloxaloacetate carboxy-lyase (2-oxobutanoate-forming) (MOACL)
   2-Oxobutanoate + CO2 <-> H+ + Methyloxaloacetate  (cytosol)
   Genes: SAG0057_RS118905 or WP_000348826.1

Steroid metabolism
1. 3alpha,7alpha,24-trihydroxy-5beta-cholestanoyl-CoA oxidoreductase (NAD) (CE5166OR)
   25(S)-trihydroxycoprostanoyl-CoA + NAD+ <-> 3a,7a-Dihydroxy-5b-24-oxocholestanoyl-CoA + H+ + NADH  (cytosol)
   Genes: SAG0057_RS117310

tRNA Charging
1. glutamyl-tRNA reductase (GLUTRR), EC 1.2.1.70
   L-Glutamyl-tRNA(Glu) + H+ + NADPH -> L-Glutamate 1-semialdehyde + NADP+ + tRNA (Glu)  (cytosol)
2. Glutamyl-tRNA synthetase (GLUTRS), EC 6.1.1.17
   ATP + L-glutamate + tRNA (Glu) -> AMP + L-Glutamyl-tRNA(Glu) + Diphosphate  (cytosol)
   Genes: SAG0057_RS111370

Sphingolipid metabolism
1. Sphingomyelin Phosphodiesterase (HMR_0795), EC 3.1.4.12
   H2O + sphingomyelin betaine -> choline phosphate(1-) + N-acylsphingosine + H+  (cytosol)
   Genes: WP_000033919.1 or SAG0057_RS115750

Bile acid synthesis
1. Propanoyl Coenzyme A C-Acyltransferase cytosolic (HMR_1710c)
   3a,7a-Dihydroxy-5b-24-oxocholestanoyl-CoA + CoA -> chenodeoxycholoyl coenzyme a + Propanoyl-CoA  (cytosol)
   Genes: WP_000136506.1
2. Alcohol Dehydrogenase Bile Acid Biosynthesis (r0739)
   NAD+ + 5beta-cholestane-3alpha,7alpha,26-triol <-> H+ + NADH + 3alpha,7alpha-dihydroxy-5beta-cholestan-26-al  (cytosol)
   Genes: SAG0057_RS114490 or QOR44_RS07990 or SAG0057_RS114495

Biosynthesis of siderophore group nonribosomal peptides
1. isochorismatase (ICHORT), EC 3.3.2.1
   H2O + Isochorismate -> 2,3-Dihydro-2,3-dihydroxybenzoate + Pyruvate  (cytosol)
   Genes: SAG0057_RS117375 or WP_000128173.1 or WP_000158740.1

Lipopolysaccharide biosynthesis
1. 3-deoxy-manno-octulosonate cytidylyltransferase (KDOCT2), EC 2.7.7.38
   CTP + 3-Deoxy-D-manno-2-octulosonate -> CMP-3-deoxy-D-manno-octulosonate + Diphosphate  (cytosol)
   Genes: WP_000664688.1 or SAG0057_RS115620
2. dTDP-4-dehydrorhamnose reductase, reversible (TDPDRRr), EC 1.1.1.133
   dTDP-4-dehydro-6-deoxy-L-mannose(2-) + H+ + NADPH <-> dTDP-L-rhamnose + NADP+  (cytosol)
   Genes: SAG0057_RS118405 or SAG0057_RS118405

Histone phosphorylation
1. [Protein]-L-serine epimerase (LSERE)
   Protein serine <-> [Protein]-D-serine  (cytosol)
   Genes: SAG0057_RS117650 or racE
2. ATP:protein-L-histidine N(pi)-phosphotransferase (PHPT)
   ATP + Protein histidine -> ADP + H+ + Protein N-pros-phosphohistidine  (cytosol)
   Genes: SAG0057_RS110805 or WP_000047534.1

Limonene and pinene degradation
1. cis-2-Methyl-5-isopropylhexa-2,5-dienal dehydrogenase (MIPHDDH)
   cis-2-Methyl-5-isopropylhexa-2,5-dienal + H2O + NAD+ <-> cis-2-Methyl-5-isopropylhexa-2,5-dienoic acid + 2 H+ + NADH  (cytosol)
   Genes: WP_000542448.1 or SAG0057_RS112055
2. trans-2-Methyl-5-isopropylhexa-2,5-dienal dehydrogenase (TMIPHDH)
   H2O + NAD+ + trans-2-Methyl-5-isopropylhexa-2,5-dienal <-> 2 H+ + NADH + trans-2-Methyl-5-isopropylhexa-2,5-dienoic acid  (cytosol)
   Genes: WP_000542448.1 or SAG0057_RS112055

Primary amine metabolism
1. N-Methyl-2-oxoglutaramate methylamidohydrolase (MOGMAH)
   H2O + N-Methyl-2-oxoglutaramate <-> 2-Oxoglutarate + methylammonium  (cytosol)
   Genes: WP_000231326.1 or WP_000392202.1 or WP_000824603.1

Citric acid cycle
1. ITP oxaloacetate carboxy lyase adding ITP phosphoenolpyruvate forming, irreversible (OAACLi)
   ITP(3-) + Oxaloacetate -> CO2 + IDP(3-) + Phosphoenolpyruvate  (cytosol)
   Genes: SAG0057_RS114810 or WP_000595814.1

Unassigned
1. Oxaloacetate Decarboxylase (OAADC), EC 1.1.1.38, 1.1.1.40, 4.1.1.-, 4.1.1.3
   H+ + Oxaloacetate -> CO2 + Pyruvate  (cytosol)
   Genes: WP_000348826.1 or SAG0057_RS118905
2. ATP:(R)-Glycerate 3-Phosphotransferase Ec:2.7.1.31 (r0339)
   ATP + D-glycerate -> 3-Phospho-D-glycerate + ADP + H+  (cytosol)
   Genes: SAG0057_RS112155 or SAG0057_RS0110615 or SAG0057_RS113405 or WP_000869908.1

Cyanoamino acid metabolism
1. (Z)-phenylacetaldehyde-oxime hydro-lyase (PACALDOHL)
   (Z)-Phenylacetaldehyde oxime <-> Benzyl cyanide + H2O  (cytosol)
   Genes: WP_000625941.1 or SAG0057_RS117255

Oxidative phosphorylation
1. Inorganic Diphosphatase (PPA), EC 3.6.1.1
   H2O + Diphosphate -> H+ + 2 phosphate  (cytosol)
   Genes: SAG0057_RS118540 or QOR44_RS06870

Lipoate metabolism
1. RE1944 (RE1944C), EC 2.3.1.65
   ATP + Lipoate <-> lipoyl-AMP(1-) + Diphosphate  (cytosol)
   Genes: SAG0057_RS112975 or SAG0057_RS114770

Selenoamino acid metabolism
1. Se-Adenosylselenohomocysteine Hydrolase (SEAHCYSHYD), EC 3.3.1.1
   H2O + Se-Adenosylselenohomocysteine -> Adenosine + Selenohomocysteine  (cytosol)
   Genes: WP_000158740.1 or SAG0057_RS117375 or WP_000128173.1
2. Selenate Adenylyltransferase (SELADT), EC 2.7.7.4
   ATP + H+ + selenate -> Adenylylselenate + Diphosphate  (cytosol)
   Genes: neuA

ROS detoxification
1. Superoxide Dismutase (SPODM), EC 1.15.1.1
   2 H+ + 2 superoxide -> Hydrogen peroxide + O2  (cytosol)
   Genes: SAG0057_RS113430
2. hydrogen peroxide reductase (thioredoxin) (THIORDXi), EC 1.11.1.7
   Hydrogen peroxide + Reduced thioredoxin -> 2 H2O + Oxidized thioredoxin  (cytosol)
   Genes: SAG0057_RS117125

Taurine and hypotaurine metabolism
1. Hypotaurine:NAD+ Oxidoreductase (r0381)
   H2O + Hypotaurine + NAD+ <-> H+ + NADH + Taurine  (cytosol)
   Genes: WP_000043877.1
2. L-arginine:taurine amidinotransferase (TAUAT)
   L-arginine + Taurine <-> Ornithine + Taurocyamine  (cytosol)
   Genes: fsa or SAG0057_RS116965 or SAG0057_RS116495 or SAG0057_RS116600

Others
1. triphosphoribosyl-dephospho-CoA synthase (TPRDPCOAS)
   ATP + Dephospho-CoA + H+ <-> Adenine + 2-(5-triphosphoribosyl)-3-dephospho-CoA  (cytosol)
   Genes: upp or SAG0057_RS118705 or SAG0057_RS117720 or QOR44_RS02145
2. Peptide-methionine thioredoxin-disulfide S-oxidoreductase (TRDOXOX)
   H2O + Peptide-L-methionine + Oxidized thioredoxin <-> Peptide-L-methionine (R)-S-oxide + Reduced thioredoxin  (cytosol)
   Genes: SAG0057_RS112875

CoA catabolism
1. ATP:Pantothenate 4-Phosphotransferase (r0679), EC 2.7.1.33
   N-[(R)-pantothenoyl]-L-cysteinate + ATP <-> N-((R)-4-Phosphopantothenoyl)-L-cysteine + ADP + H+  (cytosol)
   Genes: SAG0057_RS112790